One subsystem of . (ModelSEED/MicrobiomeNotebooks), a genome-scale metabolic model of Bifidobacterium catenulatum DSM 16992 = JCM 1194 = LMG 11043: 3 reactions and 2 genes.
The model file names no subsystems; reactions are grouped by the subsystem or pathway that their identifiers have in BiGG, VMH, KEGG or MetaCyc, so a group may be only a fragment of its pathway.

1. ATP:acetate phosphotransferase, EC 2.7.2.1, 2.7.2.15
   ATP + Acetate ⇌ ADP + Acetylphosphate  (cytosol)
   Genes: GMHOLO_03830

2. acetyl-CoA:phosphate acetyltransferase, EC 2.3.1.8
   Phosphate + Acetyl-CoA ⇌ CoA + Acetylphosphate  (cytosol)
   Genes: GMHOLO_03825

3. acetyl-phosphate:sulfite S-acetyltransferase (acyl-phosphate hydrolysing, 2-oxoethyl-forming), EC 2.3.3.15
   Sulfite + Acetylphosphate → Phosphate + Sulfoacetaldehyde  (cytosol)

Genes: GMHOLO_03830, GMHOLO_03825

Subsystem: Taurine and hypotaurine metabolism